Lactobacillus plantarum strain RI-509 (Tjmoutinho/Lactobacillus): Porphyrin and chlorophyll metabolism
Organism: Lactiplantibacillus plantarum
17 reactions and 5 genes.
The model file names no subsystems; reactions are grouped by the subsystem or pathway that their identifiers have in BiGG, VMH, KEGG or MetaCyc, so a group may be only a fragment of its pathway.

1. L-Glutamate:tRNA(Glu) ligase (AMP-forming) (rxn06937_c), EC 6.1.1.17, 6.1.1.24
   ATP + L-Glutamate + tRNA-Glu → PPi + AMP + H+ + L-Glutamyl-tRNA-Glu  (cytosol)
   Genes: 1590_._380_._peg_._1779

2. precorrin-8X methylmutase (rxn04052_c), EC 5.4.1.2, 5.4.99.60
   2 H+ + Cobalt-precorrin 8 ⇌ Cobyrinate  (cytosol)
   Genes: 1590_._380_._peg_._3002

3. Precorrin 8X 11,12-methylmutase (rxn03512_c), EC 5.4.1.2, 5.4.99.61
   3 H+ + Precorrin 8 ⇌ Hydrogenobyrinate  (cytosol)
   Genes: 1590_._380_._peg_._3002

4. protoheme ferro-lyase (protoporphyrin-forming) (rxn00224_c), EC 4.99.1.1
   Protoporphyrin + Fe2+ ⇌ Heme + 2 H+  (cytosol)
   Genes: 1590_._380_._peg_._1722

5. Protoporphyrinogen-IX:oxygen oxidoreductase (rxn02304_c), EC 1.3.3.4
   6 H2O + 2 Protoporphyrin → 3 O2 + 2 ProtoporphyrinogenIX  (cytosol)

6. Coproporphyrinogen:oxygen oxidoreductase(decarboxylating) (rxn02303_c), EC 1.3.3.3
   2 H2O + 2 CO2 + ProtoporphyrinogenIX → O2 + 2 H+ + CoproporphyrinogenIII  (cytosol)

7. Uroporphyrinogen-III carboxy-lyase (rxn02288_c), EC 4.1.1.37
   4 CO2 + CoproporphyrinogenIII → 4 H+ + UroporphyrinogenIII  (cytosol)

8. S-Adenosyl-L-methionine:uroporphyrin-III C-methyltransferase (rxn02287_c), EC 2.1.1.107
   2 S-Adenosyl-L-methionine + UroporphyrinogenIII → 2 S-Adenosyl-homocysteine + H+ + Precorrin 2  (cytosol)

9. S-Adenosyl-L-methionine:uroporphyrin-III C-methyltransferase (rxn02774_c), EC 1.3.1.76
   NAD + Precorrin 2 → NADH + 2 H+ + Sirohydrochlorin  (cytosol)

10. S-Adenosyl-L-methionine:uroporphyrin-III C-methyltransferase (rxn02056_c), EC 4.99.1.4
   Sirohydrochlorin + Fe2+ → 2 H+ + Siroheme  (cytosol)

11. ATP:cobinamide Cobeta-adenosyltransferase (rxn05029_c), EC 2.5.1.17
   ATP + H+ + Cobinamide → Triphosphate + Adenosyl cobinamide  (cytosol)

12. Adenosyl cobinamide kinase (rxn03536_c), EC 2.7.1.156
   ATP + Adenosyl cobinamide ⇌ ADP + H+ + Adenosyl cobinamide phosphate  (cytosol)
   Genes: 1590_._380_._peg_._2853 or 1590_._380_._peg_._2854

13. rxn04413 (rxn04413_c), EC 2.7.1.156
   GTP + Adenosyl cobinamide ⇌ GDP + H+ + Adenosyl cobinamide phosphate  (cytosol)
   Genes: 1590_._380_._peg_._2853 or 1590_._380_._peg_._2854

14. Adenosyl cobinamide phosphate guanyltransferase (rxn03537_c), EC 2.7.7.62
   GTP + Adenosyl cobinamide phosphate → PPi + H+ + Adenosylcobinamide-GDP  (cytosol)

15. Adenosylcobalamin 5'-phosphate synthase (rxn03538_c), EC 2.7.8.26
   alpha-Ribazole + Adenosylcobinamide-GDP → H+ + GMP + Calomide  (cytosol)

16. Nicotinate-nucleotide:dimethylbenzimidazole phospho-D-ribosyltransferase (rxn02897_c), EC 2.4.2.21
   Nicotinate ribonucleotide + Dimethylbenzimidazole → H+ + Niacin + alpha-Ribazole 5'-phosphate  (cytosol)

17. alpha-ribazole 5-phosphate phosphatase (rxn03150_c), EC 3.1.3.73
   H2O + alpha-Ribazole 5'-phosphate → Phosphate + alpha-Ribazole  (cytosol)